One subsystem of output (mishakula-group/BioEMMA_article), a genome-scale metabolic model of an organism or community that the file does not name: 5 reactions and 3 genes.

1. Sarcosine:oxygen oxidoreductase (demethylating), EC 1.5.3.1
   H2O + O2 + Sarcosine -> H2O2 + Glycine + Formaldehyde  (cytosol)
   Genes: BJKHBEAE_01333
   KEGG R00610; MetaNetX MNXR104272

2. 5,10-Methylenetetrahydrofolate:glycine hydroxymethyltransferase, EC 2.1.2.1
   H2O + Glycine + 5-10-Methylenetetrahydrofolate <-> L-Serine + Tetrahydrofolate  (cytosol)
   Genes: BJKHBEAE_01153
   KEGG R00945; MetaNetX MNXR100142

3. L-serine ammonia-lyase, EC 4.3.1.19
   L-Serine -> Pyruvate + NH3  (cytosol)
   Genes: BJKHBEAE_01923
   KEGG R00220, R00223; MetaNetX MNXR104339

4. 5,10-methylenetetrahydromethanopterin:glycine hydroxymethyltransferase, EC 2.1.2.1
   L-Serine + H4MPT -> H2O + Glycine + 5,10-Methylenetetrahydromethanopterin  (cytosol)
   Genes: BJKHBEAE_01153

5. 2-iminopropanoate deaminase, EC 3.5.99.10
   H2O + 2-iminiopropanoate -> Pyruvate + NH3  (cytosol)

Genes: BJKHBEAE_01923, BJKHBEAE_01333, BJKHBEAE_01153

Subsystem: glycine betaine degradation I